AGORA2 Parabacteroides distasonis CL09T03C24: Transport
Organism: Parabacteroides distasonis CL09T03C24
6 reactions.
Reactions are grouped by the subsystem they have in other AGORA2 strains.

reaction | equation | compartment | EC | gene rule | PMID
R_6OH_WARF_GLCtex: R-6-Hydroxywarfarin Glucuronate diffusion extracellular to periplasm | R-6-Hydroxywarfarin Glucuronate [extracellular] <=> R-6-Hydroxywarfarin Glucuronate [periplasm] | several | - | - | -
R_6OH_WARFtex: R-6-Hydroxywarfarin diffusion extracellular to periplasm | R-6-Hydroxywarfarin [extracellular] <=> R-6-Hydroxywarfarin [periplasm] | several | - | - | -
R_7OH_WARF_GLCtex: R-7-Hydroxy Warfarin Glucuronate diffusion extracellular to periplasm | R-7-Hydroxy Warfarin Glucuronate [extracellular] <=> R-7-Hydroxy Warfarin Glucuronate [periplasm] | several | - | - | -
R_7OH_WARFtex: R-7-Hydroxywarfarin diffusion extracellular to periplasm | R-7-Hydroxywarfarin [extracellular] <=> R-7-Hydroxywarfarin [periplasm] | several | - | - | -
R_8OH_WARF_GLCtex: R-8-Hydroxywarfarin Glucuronate diffusion extracellular to periplasm | R-8-Hydroxywarfarin Glucuronate [extracellular] <=> R-8-Hydroxywarfarin Glucuronate [periplasm] | several | - | - | -
R_8OH_WARFtex: R-8-Hydroxywarfarin diffusion extracellular to periplasm | R-8-Hydroxywarfarin [extracellular] <=> R-8-Hydroxywarfarin [periplasm] | several | - | - | -